beta-Alanine metabolism in Ailuropoda melanoleuca
Subsystem of Path2Models BMID000000141599, a genome-scale metabolic model of Ailuropoda melanoleuca. It holds 23 reactions and 29 genes.
The model assigns no subsystems; reactions are grouped by the KEGG pathway of their KEGG reaction, so a group may be only a fragment of its pathway. Arrows are two-way because the pipeline did not curate directions.

1. 5,6-Dihydrouracil:NADP+ oxidoreductase, EC 1.3.1.1, 1.3.1.2
   H(+) + uracil + NADPH <=> NADP(+) + 5,6-dihydrouracil  (intracellular)
   Genes: DPYD

2. 5,6-Dihydrouracil amidohydrolase, EC 3.5.2.2
   H2O + 5,6-dihydrouracil <=> H(+) + N-carbamoyl-beta-alaninate  (intracellular)
   Genes: DPYS

3. N-Carbamoyl-beta-alanine amidohydrolase, EC 3.5.1.6
   2 H(+) + H2O + N-carbamoyl-beta-alaninate <=> CO(2) + beta-alanine zwitterion + NH4(+)  (intracellular)
   Genes: UPB1

4. Nalpha-(beta-alanyl)-L-histidine hydrolase, EC 3.4.13.18, 3.4.13.20, 3.4.13.3
   carnosine zwitterion + H2O <=> L-histidine zwitterion + beta-alanine zwitterion  (intracellular)
   Genes: CNDP2 or CNDP1

5. L-histidine:beta-alanine ligase (AMP-forming), EC 6.3.2.11
   H(+) + diphosphate(3-) + AMP + carnosine zwitterion <=> L-histidine zwitterion + beta-alanine zwitterion + ATP  (intracellular)
   Genes: CARNS1

6. N(pai)-methyl-L-histidine:beta-alanine ligase (AMP-forming), EC 3.4.13.20, 6.3.2.11
   H(+) + diphosphate(3-) + AMP + anserine zwitterion <=> beta-alanine zwitterion + ATP + N(pros)-methyl-L-histidine  (intracellular)
   Genes: CARNS1

7. beta-Alanyl-N(pai)-methyl-L-histidine hydrolase, EC 3.4.13.20, 3.4.13.5
   H2O + anserine zwitterion <=> beta-alanine zwitterion + N(pros)-methyl-L-histidine  (intracellular)
   Genes: CNDP1

8. beta-alanine:2-oxoglutarate aminotransferase, EC 2.6.1.19, 2.6.1.55
   3-oxopropanoate + L-glutamate <=> beta-alanine zwitterion + 2-oxoglutarate  (intracellular)
   Genes: ABAT

9. L-arginine:beta-alanine ligase (AMP-forming), EC 6.3.2.11
   H(+) + diphosphate(3-) + AMP + beta-Alanyl-L-arginine <=> beta-alanine zwitterion + ATP + L-argininium(1+)  (intracellular)
   Genes: CARNS1

10. L-aspartate 1-carboxy-lyase (beta-alanine-forming), EC 4.1.1.11, 4.1.1.15
   H(+) + L-aspartate(1-) <=> CO(2) + beta-alanine zwitterion  (intracellular)
   Genes: GAD1 or GAD2

11. 3-aminopropanal:NAD+ oxidoreductase, EC 1.2.1.-, 1.2.1.19, 1.2.1.3, 1.2.1.5, 1.2.1.8
   H2O + 3-ammoniopropanal + NAD(+) <=> 2 H(+) + NADH(2-) + beta-alanine zwitterion  (intracellular)
   Genes: ALDH1B1 or ALDH7A1 or ALDH9A1 or ALDH2 or ALDH3A2 or ALDH3B2 or ALDH3B1 or ALDH1A3 or ALDH3A1

12. L-lysine:beta-alanine ligase (AMP-forming), EC 6.3.2.11
   H(+) + diphosphate(3-) + AMP + beta-Alanyl-L-lysine <=> beta-alanine zwitterion + ATP + L-lysinium(1+)  (intracellular)
   Genes: CARNS1

13. L-Alanine:3-oxopropanoate aminotransferase, EC 2.6.1.18
   3-oxopropanoate + L-alanine zwitterion <=> beta-alanine zwitterion + pyruvate  (intracellular)
   Genes: ABAT

14. 4-aminobutanal:NAD+ 1-oxidoreductase, EC 1.2.1.-, 1.2.1.19, 1.2.1.3
   H2O + 4-ammoniobutanal + NAD(+) <=> 2 H(+) + NADH(2-) + 4-aminobutanoate  (intracellular)
   Genes: ALDH1B1 or ALDH7A1 or ALDH9A1 or ALDH2 or ALDH3A2

15. 3-Oxopropanoate:NAD+ oxidoreductase (decarboxylating, CoA-acetylating), EC 1.2.1.-, 1.2.1.18, 1.2.1.27
   CoA + 3-oxopropanoate + NAD(+) <=> NADH(2-) + CO(2) + acetyl-CoA(4-)  (intracellular)
   Genes: ALDH6A1

16. malonyl-CoA carboxy-lyase (acetyl-CoA-forming), EC 4.1.1.9
   H(+) + malonyl-CoA(5-) <=> CO(2) + acetyl-CoA(4-)  (intracellular)
   Genes: MLYCD

17. 3-Oxopropanoate:NADP+ oxidoreductase (decarboxylating, CoA-acetylating), EC 1.2.1.-, 1.2.1.18
   CO(2) + acetyl-CoA(4-) + NADPH <=> CoA + 3-oxopropanoate + NADP(+)  (intracellular)
   Genes: ALDH6A1

18. 5,6-Dihydrouracil:NAD+ oxidoreductase, EC 1.3.1.1
   H(+) + NADH(2-) + uracil <=> 5,6-dihydrouracil + NAD(+)  (intracellular)
   Genes: DPYD

19. primary-amine oxidase, EC 1.4.3.21, 1.4.3.22, 1.4.3.6
   H2O + propane-1,3-diamine + dioxygen <=> NH4(+) + hydrogen peroxide + 3-ammoniopropanal  (intracellular)
   Genes: LOC100481510 or LOC100474468 or LOC100481510

20. S-adenosylmethioninamine:spermidine 3-aminopropyltransferase, EC 2.5.1.16, 2.5.1.22
   H(+) + 5'-S-methyl-5'-thioadenosine + spermine(4+) <=> spermidine(3+) + S-adenosylmethioninaminium  (intracellular)
   Genes: SMS or SRM

21. Propanoyl-CoA:(acceptor) 2,3-oxidoreductase, EC 1.3.8.7, 1.3.99.3
   H(+) + propionyl-CoA(4-) + FAD <=> H(+) + FADH2 + acryloyl-CoA(4-)  (intracellular)
   Genes: ACADM

22. 3-Hydroxypropionyl-CoA hydro-lyase, EC 4.2.1.116, 4.2.1.17
   H2O + acryloyl-CoA(4-) <=> 3-hydroxypropanoyl-CoA(4-)  (intracellular)
   Genes: ECHS1 or EHHADH or HADHA

23. R03158, EC 3.1.2.4
   H(+) + CoA + 3-hydroxypropanoate <=> 3-hydroxypropanoyl-CoA(4-) + H2O  (intracellular)
   Genes: HIBCH